Pathway: Microbial metabolism in diverse environments - Staphylococcus pasteuri
KEGG pathway spas01120
Organism: Staphylococcus pasteuri (Prokaryotes > Bacteria > Bacilli > Staphylococcus)
Projected from a reference pathway through KEGG orthologs, so not all of it need apply to this organism.
Class: Pathway map

Pentose phosphate pathway (Pentose phosphate cycle) (module M00004, complete in this genome):
(1) beta-D-Glucose 6-phosphate <=> D-Glucono-1,5-lactone 6-phosphate. beta-D-Glucose 6-phosphate + NADP+ <=> D-Glucono-1,5-lactone 6-phosphate + NADPH + H+ (R02736, EC 1.1.1.363, 1.1.1.49). Catalysed by glucose-6-phosphate 1-dehydrogenase: STP1_0084. Alternatively: beta-D-Glucose 6-phosphate + NAD+ <=> D-Glucono-1,5-lactone 6-phosphate + NADH + H+ (R10907, EC 1.1.1.363). Catalysed by glucose-6-phosphate 1-dehydrogenase: STP1_0084.
(2) D-Glucono-1,5-lactone 6-phosphate <=> 6-Phospho-D-gluconate. D-Glucono-1,5-lactone 6-phosphate + H2O <=> 6-Phospho-D-gluconate (R02035, EC 3.1.1.31). Catalysed by 6-phosphogluconolactonase: STP1_0438.
(3) 6-Phospho-D-gluconate <=> D-Ribulose 5-phosphate. 6-Phospho-D-gluconate + NADP+ <=> D-Ribulose 5-phosphate + CO2 + NADPH + H+ (R01528, EC 1.1.1.44). Catalysed by 6-phosphogluconate dehydrogenase: STP1_0087. Alternatively: 6-Phospho-D-gluconate + NAD+ <=> D-Ribulose 5-phosphate + CO2 + NADH + H+ (R10221, EC 1.1.1.343). Catalysed by 6-phosphogluconate dehydrogenase: STP1_0087.
(4) D-Ribulose 5-phosphate <=> D-Xylulose 5-phosphate (R01529, EC 5.1.3.1). Catalysed by ribulose-phosphate 3-epimerase: STP1_2253.
(5) From the product of step 3: D-Ribulose 5-phosphate <=> D-Ribose 5-phosphate. D-Ribose 5-phosphate <=> D-Ribulose 5-phosphate (R01056, EC 5.3.1.6). Catalysed by ribose 5-phosphate isomerase A: STP1_0821.
(6) D-Ribose 5-phosphate + D-Xylulose 5-phosphate <=> Sedoheptulose 7-phosphate + D-Glyceraldehyde 3-phosphate. Sedoheptulose 7-phosphate + D-Glyceraldehyde 3-phosphate <=> D-Ribose 5-phosphate + D-Xylulose 5-phosphate (R01641, EC 2.2.1.1). Catalysed by transketolase: STP1_2371.
(7) Sedoheptulose 7-phosphate + D-Glyceraldehyde 3-phosphate <=> D-Erythrose 4-phosphate + D-Fructose 6-phosphate (R08575, EC 2.2.1.2). Catalysed by transaldolase: STP1_0339.
(8) D-Erythrose 4-phosphate + D-Xylulose 5-phosphate <=> D-Fructose 6-phosphate + D-Glyceraldehyde 3-phosphate. D-Fructose 6-phosphate + D-Glyceraldehyde 3-phosphate <=> D-Erythrose 4-phosphate + D-Xylulose 5-phosphate (R01067, EC 2.2.1.1). Catalysed by transketolase: STP1_2371.
(9) D-Fructose 6-phosphate <=> alpha-D-Glucose 6-phosphate. alpha-D-Glucose 6-phosphate <=> D-Fructose 6-phosphate (R13199, EC 5.3.1.9). Catalysed by glucose-6-phosphate isomerase: STP1_2043.
(10) alpha-D-Glucose 6-phosphate <=> beta-D-Glucose 6-phosphate (R02739, EC 5.3.1.9). Catalysed by glucose-6-phosphate isomerase: STP1_2043.

Formaldehyde assimilation, ribulose monophosphate pathway (module M00345, complete in this genome):
(1) D-Ribulose 5-phosphate + Formaldehyde <=> D-arabino-Hex-3-ulose 6-phosphate (R05338, EC 4.1.2.43). Catalysed by 3-hexulose-6-phosphate synthase: STP1_1658.
(2) D-arabino-Hex-3-ulose 6-phosphate <=> D-Fructose 6-phosphate (R05339, EC 5.3.1.27). Catalysed by 6-phospho-3-hexuloisomerase: STP1_1659.
(3) D-Fructose 6-phosphate <=> D-Fructose 1,6-bisphosphate. ATP + D-Fructose 6-phosphate <=> ADP + D-Fructose 1,6-bisphosphate (R00756, EC 2.7.1.11). Catalysed by 6-phosphofructokinase 1: STP1_0258.
(4) D-Fructose 1,6-bisphosphate <=> D-Glyceraldehyde 3-phosphate. D-Fructose 1,6-bisphosphate <=> Glycerone phosphate + D-Glyceraldehyde 3-phosphate (R01068, EC 4.1.2.13). Catalysed by fructose-bisphosphate aldolase, class I: STP1_1109; fructose-bisphosphate aldolase, class II: STP1_0559.

Assimilatory sulfate reduction, sulfate => H2S (module M00176, complete in this genome):
(1) Sulfate <=> Adenylyl sulfate. ATP + Sulfate <=> Diphosphate + Adenylyl sulfate (R00529, EC 2.7.7.4). Catalysed by sulfate adenylyltransferase: STP1_1132.
(2) Adenylyl sulfate <=> 3'-Phosphoadenylyl sulfate. ATP + Adenylyl sulfate <=> ADP + 3'-Phosphoadenylyl sulfate (R00509, EC 2.7.1.25). Catalysed by adenylylsulfate kinase: STP1_1131.
(3) 3'-Phosphoadenylyl sulfate <=> Sulfite. Thioredoxin + 3'-Phosphoadenylyl sulfate <=> Thioredoxin disulfide + Sulfite + Adenosine 3',5'-bisphosphate (R02021, EC 1.8.4.8). Catalysed by phosphoadenosine phosphosulfate reductase: STP1_1138.
(4) Sulfite <=> Hydrogen sulfide. Hydrogen sulfide + 3 NADP+ + 3 H2O <=> Sulfite + 3 NADPH + 3 H+ (R00858, EC 1.8.1.2). Catalysed by sulfite reductase (NADPH) flavoprotein alpha-component: STP1_1137; sulfite reductase (NADPH) hemoprotein beta-component: STP1_1136.

Phosphate acetyltransferase-acetate kinase pathway, acetyl-CoA => acetate (module M00579, complete in this genome):
(1) Acetyl-CoA <=> Acetyl phosphate. Acetyl-CoA + Orthophosphate <=> CoA + Acetyl phosphate (R00230, EC 2.3.1.8). Catalysed by phosphate acetyltransferase: STP1_1674.
(2) Acetyl phosphate <=> Acetate. ATP + Acetate <=> ADP + Acetyl phosphate (R00315, EC 2.7.2.1). Catalysed by acetate kinase: STP1_0270.

Reductive pentose phosphate cycle (Calvin cycle) (module M00165, partly present):
(1) CO2 + D-Ribulose 1,5-bisphosphate <=> 3-Phospho-D-glycerate. Reaction R00024. No gene is listed for this step.
(2) 3-Phospho-D-glycerate <=> 3-Phospho-D-glyceroyl phosphate. ATP + 3-Phospho-D-glycerate <=> ADP + 3-Phospho-D-glyceroyl phosphate (R01512, EC 2.7.2.3). Catalysed by phosphoglycerate kinase: STP1_1862.
(3) 3-Phospho-D-glyceroyl phosphate <=> D-Glyceraldehyde 3-phosphate. D-Glyceraldehyde 3-phosphate + Orthophosphate + NAD+ <=> 3-Phospho-D-glyceroyl phosphate + NADH + H+ (R01061, EC 1.2.1.12, 1.2.1.59). Catalysed by glyceraldehyde 3-phosphate dehydrogenase (phosphorylating): STP1_1861; glyceraldehyde-3-phosphate dehydrogenase (NAD(P)+) (phosphorylating): STP1_0248. Alternatively: D-Glyceraldehyde 3-phosphate + Orthophosphate + NADP+ <=> 3-Phospho-D-glyceroyl phosphate + NADPH + H+ (R01063, EC 1.2.1.59). Catalysed by glyceraldehyde-3-phosphate dehydrogenase (NAD(P)+) (phosphorylating): STP1_0248.
(4) D-Glyceraldehyde 3-phosphate <=> Glycerone phosphate (R01015, EC 5.3.1.1). Catalysed by triosephosphate isomerase (TIM): STP1_1863.
(5) D-Glyceraldehyde 3-phosphate + Glycerone phosphate <=> D-Fructose 1,6-bisphosphate. Reaction R01068 (STP1_1109, STP1_0559), as in step 4 of module M00345.
(6) D-Fructose 1,6-bisphosphate <=> D-Fructose 6-phosphate. D-Fructose 1,6-bisphosphate + H2O <=> D-Fructose 6-phosphate + Orthophosphate (R00762, EC 3.1.3.11). Catalysed by fructose-1,6-bisphosphatase III: STP1_1003.
(7) D-Fructose 6-phosphate + D-Glyceraldehyde 3-phosphate <=> D-Erythrose 4-phosphate + D-Xylulose 5-phosphate. Reaction R01067 (STP1_2371), as in step 8 of module M00004.
(8) D-Erythrose 4-phosphate + Glycerone phosphate <=> Sedoheptulose 1,7-bisphosphate. Sedoheptulose 1,7-bisphosphate <=> Glycerone phosphate + D-Erythrose 4-phosphate (R01829, EC 4.1.2.13). Catalysed by fructose-bisphosphate aldolase, class I: STP1_1109; fructose-bisphosphate aldolase, class II: STP1_0559.
(9) From the product of step 7: D-Erythrose 4-phosphate + D-Fructose 6-phosphate <=> Sedoheptulose 7-phosphate + D-Glyceraldehyde 3-phosphate. Reaction R08575 (STP1_0339), as in step 7 of module M00004.
(10) From the product of step 8: Sedoheptulose 1,7-bisphosphate <=> Sedoheptulose 7-phosphate. Reaction R01845. No gene is listed for this step.
(11) Sedoheptulose 7-phosphate + D-Glyceraldehyde 3-phosphate <=> D-Ribose 5-phosphate + D-Xylulose 5-phosphate. Reaction R01641 (STP1_2371), as in step 6 of module M00004.
(12) D-Ribose 5-phosphate <=> D-Ribulose 5-phosphate. Reaction R01056 (STP1_0821), as in step 5 of module M00004.
(13) From the product of step 11: D-Xylulose 5-phosphate <=> D-Ribulose 5-phosphate. Reaction R01529 (STP1_2253), as in step 4 of module M00004.
(14) D-Ribulose 5-phosphate <=> D-Ribulose 1,5-bisphosphate. Reaction R01523. No gene is listed for this step.

Reductive citrate cycle (Arnon-Buchanan cycle) (module M00173, partly present):
(1) Acetyl-CoA <=> Pyruvate. 2 Reduced ferredoxin + Acetyl-CoA + CO2 + 2 H+ <=> 2 Oxidized ferredoxin + Pyruvate + CoA (R01196, EC 1.2.7.11). Catalysed by 2-oxoglutarate/2-oxoacid ferredoxin oxidoreductase subunit alpha: STP1_2319; 2-oxoglutarate/2-oxoacid ferredoxin oxidoreductase subunit beta: STP1_2320.
(2) Pyruvate <=> Phosphoenolpyruvate. ATP + Pyruvate + Orthophosphate <=> AMP + Phosphoenolpyruvate + Diphosphate (R00206, EC 2.7.9.1). Catalysed by pyruvate, orthophosphate dikinase: STP1_1116.
(3) Phosphoenolpyruvate <=> Oxaloacetate. Reaction R00345. No gene is listed for this step.
  Alternative to steps 2-3: Pyruvate <=> Oxaloacetate. ATP + Pyruvate + HCO3- <=> ADP + Orthophosphate + Oxaloacetate (R00344, EC 6.4.1.1). Catalysed by pyruvate carboxylase: STP1_2172.
(4) Oxaloacetate <=> (S)-Malate. (S)-Malate + NAD+ <=> Oxaloacetate + NADH + H+ (R00342, EC 1.1.1.37). Catalysed by malate dehydrogenase: STP1_1779.
(5) (S)-Malate <=> Fumarate. (S)-Malate <=> Fumarate + H2O (R01082, EC 4.2.1.2). Catalysed by fumarate hydratase, class II: STP1_0372.
(6) Fumarate <=> Succinate. Quinone + Succinate <=> Hydroquinone + Fumarate (R02164, EC 1.3.5.1). Catalysed by succinate dehydrogenase flavoprotein subunit: STP1_2198; succinate dehydrogenase iron-sulfur subunit: STP1_2199; succinate dehydrogenase cytochrome b subunit: STP1_2197.
(7) Succinate <=> Succinyl-CoA. ATP + Succinate + CoA <=> ADP + Orthophosphate + Succinyl-CoA (R00405, EC 6.2.1.5). Catalysed by succinyl-CoA synthetase alpha subunit: STP1_2278; succinyl-CoA synthetase beta subunit: STP1_2277.
(8) Succinyl-CoA <=> 2-Oxoglutarate. 2 Reduced ferredoxin + Succinyl-CoA + CO2 + 2 H+ <=> 2 Oxidized ferredoxin + 2-Oxoglutarate + CoA (R01197, EC 1.2.7.11, 1.2.7.3). Catalysed by 2-oxoglutarate/2-oxoacid ferredoxin oxidoreductase subunit alpha: STP1_2319; 2-oxoglutarate/2-oxoacid ferredoxin oxidoreductase subunit beta: STP1_2320.
(9) 2-Oxoglutarate <=> Isocitrate. Isocitrate + NADP+ <=> 2-Oxoglutarate + CO2 + NADPH + H+ (R00267, EC 1.1.1.42). Catalysed by isocitrate dehydrogenase: STP1_0254.
(10) Isocitrate <=> cis-Aconitate. Isocitrate <=> cis-Aconitate + H2O (R01900, EC 4.2.1.3). Catalysed by aconitate hydratase: STP1_2380.
(11) cis-Aconitate <=> Citrate. Citrate <=> cis-Aconitate + H2O (R01325, EC 4.2.1.3). Catalysed by aconitate hydratase: STP1_2380.
(12) Citrate <=> (3S)-Citryl-CoA. Reaction R01322. No gene is listed for this step.
(13) (3S)-Citryl-CoA <=> Oxaloacetate + Acetyl-CoA. Reaction R00354. No gene is listed for this step.

Methylcitrate cycle (module M00982, partly present):
(1) Oxaloacetate + Propanoyl-CoA <=> 2-Methylcitrate. 2-Methylcitrate + CoA <=> Propanoyl-CoA + Oxaloacetate + H2O (R00931, EC 2.3.3.5). Catalysed by 2-methylcitrate synthase: STP1_0255.
(2) 2-Methylcitrate <=> 2-Methyl-trans-aconitate. Reaction R11263. No gene is listed for this step.
(3) 2-Methyl-trans-aconitate <=> (Z)-But-2-ene-1,2,3-tricarboxylate. Reaction R11264. No gene is listed for this step.
(4) (Z)-But-2-ene-1,2,3-tricarboxylate <=> (2S,3R)-3-Hydroxybutane-1,2,3-tricarboxylate. (2S,3R)-3-Hydroxybutane-1,2,3-tricarboxylate <=> (Z)-But-2-ene-1,2,3-tricarboxylate + H2O (R04425, EC 4.2.1.99). Catalysed by aconitate hydratase A / 2-methylisocitrate dehydratase: STP1_2380.
(5) (2S,3R)-3-Hydroxybutane-1,2,3-tricarboxylate <=> Succinate. Reaction R00409. No gene is listed for this step.
(6) Succinate <=> Fumarate. Reaction R02164 (STP1_2198, STP1_2199, STP1_2197), as in step 6 of module M00173.
(7) Fumarate <=> (S)-Malate. Reaction R01082 (STP1_0372), as in step 5 of module M00173.
(8) (S)-Malate <=> Oxaloacetate. Reaction R00342 (STP1_1779), as in step 4 of module M00173. Alternatively: (S)-Malate + Quinone <=> Oxaloacetate + Hydroquinone (R00361, EC 1.1.5.4). Catalysed by malate dehydrogenase (quinone): STP1_1114.

Assimilatory nitrate reduction, nitrate => ammonia (module M00531, partly present):
(1) Nitrate <=> Nitrite. Nitrite + Acceptor + H2O <=> Nitrate + Reduced acceptor (R00798, EC 1.7.99.-). Catalysed by nitrate reductase / nitrite oxidoreductase, alpha subunit: STP1_0901; nitrate reductase / nitrite oxidoreductase, beta subunit: STP1_0900; nitrate reductase gamma subunit: STP1_0898.
(2) Nitrite <=> Ammonia. Ammonia + 3 NAD+ + 2 H2O <=> Nitrite + 3 NADH + 3 H+ (R00787, EC 1.7.1.4). Catalysed by nitrite reductase [NAD(P)H] small subunit: STP1_0903; nitrite reductase [NAD(P)H] large subunit: STP1_0904. Alternatively: Ammonia + 3 NADP+ + 2 H2O <=> Nitrite + 3 NADPH + 3 H+ (R00789, EC 1.7.1.4). Catalysed by nitrite reductase [NAD(P)H] small subunit: STP1_0903; nitrite reductase [NAD(P)H] large subunit: STP1_0904.

Further reactions:
  Acetyl-CoA <=> Malonyl-CoA. ATP + Acetyl-CoA + HCO3- <=> ADP + Orthophosphate + Malonyl-CoA (R00742, EC 6.4.1.2). Catalysed by acetyl-CoA carboxylase, biotin carboxylase subunit: STP1_0102, STP1_0178; acetyl-CoA carboxylase carboxyl transferase subunit alpha: STP1_0259; acetyl-CoA carboxylase carboxyl transferase subunit beta: STP1_0260; acetyl-CoA carboxylase biotin carboxyl carrier protein: STP1_0103, STP1_0179.
  Acetoacetyl-CoA <=> Acetyl-CoA. 2 Acetyl-CoA <=> CoA + Acetoacetyl-CoA (R00238, EC 2.3.1.9). Catalysed by acetyl-CoA C-acetyltransferase: STP1_1451.
  Catechol <=> 2-Hydroxymuconate semialdehyde. Catechol + Oxygen <=> 2-Hydroxymuconate semialdehyde (R00816, EC 1.13.11.2). Catalysed by catechol 2,3-dioxygenase: STP1_1010, STP1_2225.
  2-Hydroxymuconate <=> gamma-Oxalocrotonate (R03966, EC 5.3.2.6). Catalysed by 4-oxalocrotonate tautomerase: STP1_2392.
  4-Methylcatechol <=> 2-Hydroxy-5-methyl-cis,cis-muconic semialdehyde. 4-Methylcatechol + Oxygen <=> 2-Hydroxy-5-methyl-cis,cis-muconic semialdehyde (R05295, EC 1.13.11.2). Catalysed by catechol 2,3-dioxygenase: STP1_1010, STP1_2225.
  2-Hydroxy-5-methyl-cis,cis-muconate <=> 2-Oxo-5-methyl-cis-muconate (R05389, EC 5.3.2.6). Catalysed by 4-oxalocrotonate tautomerase: STP1_2392.
  Oxaloacetate + Acetyl-CoA <=> Citrate. Citrate + CoA <=> Acetyl-CoA + H2O + Oxaloacetate (R00351, EC 2.3.3.1, 2.3.3.5). Catalysed by citrate synthase: STP1_0255.
  Isocitrate <=> Oxalosuccinate. Isocitrate + NADP+ <=> Oxalosuccinate + NADPH + H+ (R01899, EC 1.1.1.42). Catalysed by isocitrate dehydrogenase: STP1_0254.
  Oxalosuccinate <=> 2-Oxoglutarate. Oxalosuccinate <=> 2-Oxoglutarate + CO2 (R00268, EC 1.1.1.42). Catalysed by isocitrate dehydrogenase: STP1_0254.
  2-Oxoglutarate <=> L-Glutamate. L-Glutamate + NADP+ + H2O <=> 2-Oxoglutarate + Ammonia + NADPH + H+ (R00248, EC 1.4.1.13). Catalysed by glutamate synthase (NADPH) small chain: STP1_1553.
  Glycine <=> L-Serine. 5,10-Methylenetetrahydrofolate + Glycine + H2O <=> Tetrahydrofolate + L-Serine (R00945, EC 2.1.2.1). Catalysed by glycine hydroxymethyltransferase: STP1_0547.
  Hydroxypyruvate <=> D-Glycerate. D-Glycerate + NAD+ <=> Hydroxypyruvate + NADH + H+ (R01388, EC 1.1.1.26). Catalysed by glyoxylate reductase: STP1_2006.
  D-Glycerate <=> 2-Phospho-D-glycerate. D-Glycerate + ATP <=> 2-Phospho-D-glycerate + ADP (R08572, EC 2.7.1.165). Catalysed by glycerate 2-kinase: STP1_0924, STP1_1829.
  2-Phospho-D-glycerate <=> Phosphoenolpyruvate. 2-Phospho-D-glycerate <=> Phosphoenolpyruvate + H2O (R00658, EC 4.2.1.11). Catalysed by enolase 1/2/3: STP1_1865.
  (3S)-3-Hydroxyadipyl-CoA <=> 3-Oxoadipyl-CoA. (3S)-3-Hydroxyadipyl-CoA + NAD+ <=> 3-Oxoadipyl-CoA + NADH + H+ (R06941, EC 1.1.1.157). Catalysed by 3-hydroxybutyryl-CoA dehydrogenase: STP1_1283.
  Acetate <=> Acetyl-CoA. ATP + Acetate + CoA <=> AMP + Diphosphate + Acetyl-CoA (R00235, EC 6.2.1.1). Catalysed by acetyl-CoA synthetase: STP1_0296, STP1_1117.
  Formate + Tetrahydrofolate <=> 10-Formyltetrahydrofolate. Tetrahydrofolate + Formate + ATP <=> ADP + Orthophosphate + 10-Formyltetrahydrofolate (R00943, EC 6.3.4.3). Catalysed by formate--tetrahydrofolate ligase: STP1_0295.
  10-Formyltetrahydrofolate <=> 5,10-Methenyltetrahydrofolate. 5,10-Methenyltetrahydrofolate + H2O <=> 10-Formyltetrahydrofolate + H+ (R01655, EC 3.5.4.9). Catalysed by methylenetetrahydrofolate dehydrogenase (NADP+) / methenyltetrahydrofolate cyclohydrolase: STP1_2122.
  5,10-Methenyltetrahydrofolate <=> 5,10-Methylenetetrahydrofolate. 5,10-Methylenetetrahydrofolate + NADP+ <=> 5,10-Methenyltetrahydrofolate + NADPH (R01220, EC 1.5.1.5). Catalysed by methylenetetrahydrofolate dehydrogenase (NADP+) / methenyltetrahydrofolate cyclohydrolase: STP1_2122.
  5,10-Methylenetetrahydrofolate <=> 5-Methyltetrahydrofolate. 5-Methyltetrahydrofolate + NAD+ <=> 5,10-Methylenetetrahydrofolate + NADH + H+ (R07168, EC 1.5.1.54). Catalysed by methionine synthase / methylenetetrahydrofolate reductase (NADH): STP1_1469.
  (2R)-3-Sulfolactate <=> 3-Sulfopyruvate. (2R)-3-Sulfolactate + NAD+ <=> 3-Sulfopyruvate + NADH + H+ (R07136, EC 1.1.1.37). Catalysed by malate dehydrogenase: STP1_1779.
  L-Aspartate <=> 4-Phospho-L-aspartate. ATP + L-Aspartate <=> ADP + 4-Phospho-L-aspartate (R00480, EC 2.7.2.4). Catalysed by aspartate kinase: STP1_2356, STP1_2422.
  4-Phospho-L-aspartate <=> L-Aspartate 4-semialdehyde. L-Aspartate 4-semialdehyde + Orthophosphate + NADP+ <=> 4-Phospho-L-aspartate + NADPH + H+ (R02291, EC 1.2.1.11). Catalysed by aspartate-semialdehyde dehydrogenase: STP1_2423.
  Oxaloacetate <=> Phosphoenolpyruvate. ATP + Oxaloacetate <=> ADP + Phosphoenolpyruvate + CO2 (R00341, EC 4.1.1.49). Catalysed by phosphoenolpyruvate carboxykinase (ATP): STP1_0346.
  Nitrate <=> Nitrite. Nitrate + Hydroquinone <=> Nitrite + Quinone + H2O (R09497, EC 1.7.5.1). Catalysed by nitrate reductase / nitrite oxidoreductase, alpha subunit: STP1_0901; nitrate reductase / nitrite oxidoreductase, beta subunit: STP1_0900; nitrate reductase gamma subunit: STP1_0898.
  Acetaldehyde <=> Acetate. Acetaldehyde + NAD+ + H2O <=> Acetate + NADH + H+ (R00710, EC 1.2.1.3). Catalysed by aldehyde dehydrogenase (NAD+): STP1_0556, STP1_1015.
  Glycolaldehyde <=> Glycolate. Glycolaldehyde + NAD+ + H2O <=> Glycolate + NADH + H+ (R01333, EC 1.2.1.21). Catalysed by lactaldehyde dehydrogenase / glycolaldehyde dehydrogenase: STP1_1006.
  Glycolate <=> Glyoxylate. Glycolate + NAD+ <=> Glyoxylate + NADH + H+ (R00717, EC 1.1.1.26). Catalysed by glyoxylate reductase: STP1_2006.
  Pyruvate <=> Phosphoenolpyruvate. ATP + Pyruvate <=> ADP + Phosphoenolpyruvate (R00200, EC 2.7.1.40). Catalysed by pyruvate kinase: STP1_0257.
  Pyruvate <=> Acetyl-CoA. Pyruvate + CoA + NAD+ <=> Acetyl-CoA + CO2 + NADH + H+ (R00209, EC 1.2.1.104). Catalysed by pyruvate dehydrogenase E1 component subunit alpha: STP1_2151; pyruvate dehydrogenase E1 component subunit beta: STP1_2152; dihydrolipoyl dehydrogenase: STP1_0094, STP1_0978, STP1_2154; pyruvate dehydrogenase E2 component (dihydrolipoyllysine-residue acetyltransferase): STP1_0975, STP1_2153.
  Pyruvate <=> Acetyl-CoA. Acetyl-CoA + Formate <=> CoA + Pyruvate (R00212, EC 2.3.1.54). Catalysed by formate C-acetyltransferase: STP1_1246.
  (S)-3-Hydroxybutanoyl-CoA <=> Acetoacetyl-CoA. (S)-3-Hydroxybutanoyl-CoA + NADP+ <=> Acetoacetyl-CoA + NADPH + H+ (R01976, EC 1.1.1.157). Catalysed by 3-hydroxybutyryl-CoA dehydrogenase: STP1_1283.
  L-Glutamate <=> L-Glutamine. 2 L-Glutamate + NADP+ <=> L-Glutamine + 2-Oxoglutarate + NADPH + H+ (R00114, EC 1.4.1.13). Catalysed by glutamate synthase (NADPH) small chain: STP1_1553.
  L-Glutamate <=> 2-Oxoglutarate. L-Glutamate + NAD+ + H2O <=> 2-Oxoglutarate + Ammonia + NADH + H+ (R00243, EC 1.4.1.2). Catalysed by glutamate dehydrogenase: STP1_2037.
  2-Oxoglutarate <=> Succinyl-CoA. 2-Oxoglutarate + CoA + NAD+ <=> Succinyl-CoA + CO2 + NADH + H+ (R08549, EC 1.2.1.105). Catalysed by 2-oxoglutarate dehydrogenase E1 component: STP1_0009; dihydrolipoyl dehydrogenase: STP1_0094, STP1_0978, STP1_2154; 2-oxoglutarate dehydrogenase E2 component (dihydrolipoamide succinyltransferase): STP1_0008.
  4-Aminobutanoate <=> Succinate semialdehyde. 4-Aminobutanoate + 2-Oxoglutarate <=> Succinate semialdehyde + L-Glutamate (R01648, EC 2.6.1.19). Catalysed by 4-aminobutyrate aminotransferase: STP1_1102.
  L-Glutamyl-tRNA(Glu) <=> (S)-4-Amino-5-oxopentanoate. L-Glutamyl-tRNA(Glu) + NADPH + H+ <=> (S)-4-Amino-5-oxopentanoate + tRNA(Glu) + NADP+ (R04109, EC 1.2.1.70). Catalysed by glutamyl-tRNA reductase: STP1_0234.
  (S)-4-Amino-5-oxopentanoate <=> 5-Aminolevulinate. 5-Aminolevulinate <=> (S)-4-Amino-5-oxopentanoate (R02272, EC 5.4.3.8). Catalysed by glutamate-1-semialdehyde 2,1-aminomutase: STP1_0229, STP1_0384.
  5-Aminolevulinate <=> Porphobilinogen. 2 5-Aminolevulinate <=> Porphobilinogen + 2 H2O (R00036, EC 4.2.1.24). Catalysed by porphobilinogen synthase: STP1_0230.
  Porphobilinogen <=> Hydroxymethylbilane. 4 Porphobilinogen + H2O <=> Hydroxymethylbilane + 4 Ammonia (R00084, EC 2.5.1.61). Catalysed by hydroxymethylbilane synthase: STP1_0232.
  Hydroxymethylbilane <=> Uroporphyrinogen III. Hydroxymethylbilane <=> Uroporphyrinogen III + H2O (R03165, EC 4.2.1.75). Catalysed by uroporphyrinogen-III synthase: STP1_0231.
  Uroporphyrinogen III <=> Precorrin 2. 2 S-Adenosyl-L-methionine + Uroporphyrinogen III <=> 2 S-Adenosyl-L-homocysteine + Precorrin 2 (R03194, EC 2.1.1.107). Catalysed by uroporphyrin-III C-methyltransferase: STP1_0902, STP1_1135.
  3-Phospho-D-glycerate <=> 3-Phosphonooxypyruvate. 3-Phospho-D-glycerate + NAD+ <=> 3-Phosphonooxypyruvate + NADH + H+ (R01513, EC 1.1.1.95). Catalysed by D-3-phosphoglycerate dehydrogenase / 2-oxoglutarate reductase: STP1_0282.
  D-Ribose 5-phosphate <=> 5-Phospho-alpha-D-ribose 1-diphosphate. ATP + D-Ribose 5-phosphate <=> AMP + 5-Phospho-alpha-D-ribose 1-diphosphate (R01049, EC 2.7.6.1). Catalysed by ribose-phosphate pyrophosphokinase: STP1_1581.
  D-Lysine <=> 6-Amino-2-oxohexanoate. D-Lysine + 2-Oxo acid <=> 6-Amino-2-oxohexanoate + D-Amino acid (R02851, EC 2.6.1.21). Catalysed by D-alanine transaminase: STP1_0313.
  L-Serine <=> O-Acetyl-L-serine. L-Serine + Acetyl-CoA <=> O-Acetyl-L-serine + CoA (R00586, EC 2.3.1.30). Catalysed by serine O-acetyltransferase: STP1_1610.
  Hydrogen sulfide + O-Acetyl-L-serine <=> Acetate + L-Cysteine. O-Acetyl-L-serine + Hydrogen sulfide <=> L-Cysteine + Acetate (R00897, EC 2.5.1.47). Catalysed by cysteine synthase: STP1_1594.
  L-Serine <=> 5,10-Methylenetetrahydromethanopterin. L-Serine + 5,6,7,8-Tetrahydromethanopterin <=> 5,10-Methylenetetrahydromethanopterin + Glycine + H2O (R09099, EC 2.1.2.1). Catalysed by glycine hydroxymethyltransferase: STP1_0547.
  2-Phospho-D-glycerate <=> 3-Phospho-D-glycerate (R01518, EC 5.4.2.11, 5.4.2.12). Catalysed by 2,3-bisphosphoglycerate-dependent phosphoglycerate mutase: STP1_0919, STP1_1502; 2,3-bisphosphoglycerate-independent phosphoglycerate mutase: STP1_1864.
  alpha-D-Glucose 6-phosphate <=> beta-D-Fructose 6-phosphate (R02740, EC 5.3.1.9). Catalysed by glucose-6-phosphate isomerase: STP1_2043.
  Formate <=> CO2. Formate + NAD+ <=> H+ + CO2 + NADH (R00519, EC 1.17.1.9). Catalysed by formate dehydrogenase: STP1_1322; formate dehydrogenase major subunit: STP1_0790.
  2,3-Dihydroxytoluene <=> 2-Hydroxy-6-keto-2,4-heptadienoate. 2,3-Dihydroxytoluene + Oxygen <=> 2-Hydroxy-6-keto-2,4-heptadienoate (R04089, EC 1.13.11.2). Catalysed by catechol 2,3-dioxygenase: STP1_1010, STP1_2225.
  D-Gluconic acid <=> 6-Phospho-D-gluconate. ATP + D-Gluconic acid <=> ADP + 6-Phospho-D-gluconate (R01737, EC 2.7.1.12). Catalysed by gluconokinase: STP1_0987.
  L-Aspartate 4-semialdehyde <=> (2S,4S)-4-Hydroxy-2,3,4,5-tetrahydrodipicolinate. L-Aspartate 4-semialdehyde + Pyruvate <=> (2S,4S)-4-Hydroxy-2,3,4,5-tetrahydrodipicolinate + H2O (R10147, EC 4.3.3.7). Catalysed by 4-hydroxy-tetrahydrodipicolinate synthase: STP1_2424.
  Urea <=> HCO3- + Ammonia. Urea + 2 H2O <=> HCO3- + 2 Ammonia (R13420, EC 3.5.1.5). Catalysed by urease subunit alpha: STP1_0769; urease subunit beta: STP1_0768; urease subunit gamma: STP1_0767.
  Ammonia <=> L-Glutamine. ATP + L-Glutamate + Ammonia <=> ADP + Orthophosphate + L-Glutamine (R00253, EC 6.3.1.2). Catalysed by glutamine synthetase: STP1_2340.
  3'-Phosphoadenylyl sulfate <=> Adenylyl sulfate. 3'-Phosphoadenylyl sulfate + H2O <=> Adenylyl sulfate + Orthophosphate (R00508, EC 3.1.3.7). Catalysed by bifunctional oligoribonuclease and PAP phosphatase NrnA: STP1_0263.
  O-Succinyl-L-homoserine + Hydrogen sulfide <=> L-Homocysteine + Succinate (R01288, EC 2.5.1.48). Catalysed by cystathionine gamma-synthase: STP1_1471.
  Carbamoyl phosphate <=> Ammonia + CO2. ATP + Ammonia + HCO3- <=> ADP + Carbamoyl phosphate + H2O (R00150, EC 2.7.2.2). Catalysed by carbamate kinase: STP1_1281.
  D-Glucose 1-phosphate <=> UDP-glucose. UTP + D-Glucose 1-phosphate <=> Diphosphate + UDP-glucose (R00289, EC 2.7.7.9). Catalysed by UTP--glucose-1-phosphate uridylyltransferase: STP1_0985, STP1_1242.
  (R)-Lactate <=> Pyruvate. (R)-Lactate + NAD+ <=> Pyruvate + NADH + H+ (R00704, EC 1.1.1.28). Catalysed by D-lactate dehydrogenase: STP1_1017, STP1_1061.
  D-Fructose 1-phosphate <=> Glycerone phosphate. D-Fructose 1-phosphate <=> Glycerone phosphate + D-Glyceraldehyde (R02568, EC 4.1.2.13). Catalysed by fructose-bisphosphate aldolase, class I: STP1_1109; fructose-bisphosphate aldolase, class II: STP1_0559.
  alpha-D-Glucose <=> beta-D-Glucose (R01602, EC 5.1.3.3). Catalysed by aldose 1-epimerase: STP1_0823.
  beta-D-Glucose <=> D-Glucono-1,5-lactone. beta-D-Glucose + NAD+ <=> D-Glucono-1,5-lactone + NADH + H+ (R01520, EC 1.1.1.47). Catalysed by glucose 1-dehydrogenase: STP1_0733.
  beta-D-Glucose <=> D-Glucono-1,5-lactone. beta-D-Glucose + NADP+ <=> D-Glucono-1,5-lactone + NADPH + H+ (R01521, EC 1.1.1.47). Catalysed by glucose 1-dehydrogenase: STP1_0733.
  beta-D-Glucose <=> beta-D-Glucose 6-phosphate. ATP + beta-D-Glucose <=> ADP + beta-D-Glucose 6-phosphate (R01600, EC 2.7.1.2). Catalysed by glucokinase: STP1_0125.
  alpha-D-Glucose <=> alpha-D-Glucose 6-phosphate. ATP + alpha-D-Glucose <=> ADP + alpha-D-Glucose 6-phosphate (R01786, EC 2.7.1.2). Catalysed by glucokinase: STP1_0125.
  D-Glucose 1-phosphate <=> alpha-D-Glucose 6-phosphate (R00959, EC 5.4.2.2). Catalysed by phosphoglucomutase: STP1_0981.
  Benzoyl phosphate <=> Benzoate. Benzoyl phosphate + H2O <=> Benzoate + Orthophosphate (R01421, EC 3.6.1.7). Catalysed by acylphosphatase: STP1_2432.
  L-Homoserine <=> O-Phospho-L-homoserine. ATP + L-Homoserine <=> ADP + O-Phospho-L-homoserine (R01771, EC 2.7.1.39). Catalysed by homoserine kinase: STP1_2359.
  O-Phospho-L-homoserine <=> L-Threonine. O-Phospho-L-homoserine + H2O <=> L-Threonine + Orthophosphate (R01466, EC 4.2.3.1). Catalysed by threonine synthase: STP1_2358.
  L-Threonine <=> Glycine. L-Threonine <=> Glycine + Acetaldehyde (R00751, EC 4.1.2.48). Catalysed by threonine aldolase: STP1_2344.
  L-Homoserine <=> L-Aspartate 4-semialdehyde. L-Homoserine + NAD+ <=> L-Aspartate 4-semialdehyde + NADH + H+ (R01773, EC 1.1.1.3). Catalysed by homoserine dehydrogenase: STP1_2357.
  L-Homoserine <=> L-Aspartate 4-semialdehyde. L-Homoserine + NADP+ <=> L-Aspartate 4-semialdehyde + NADPH + H+ (R01775, EC 1.1.1.3). Catalysed by homoserine dehydrogenase: STP1_2357.
  L-Homoserine <=> O-Succinyl-L-homoserine. Succinyl-CoA + L-Homoserine <=> CoA + O-Succinyl-L-homoserine (R01777, EC 2.3.1.46). Catalysed by homoserine O-acetyltransferase/O-succinyltransferase: STP1_1386.
  (S)-Lactaldehyde <=> (S)-Lactate. (S)-Lactaldehyde + NAD+ + H2O <=> (S)-Lactate + NADH + H+ (R01446, EC 1.2.1.22). Catalysed by lactaldehyde dehydrogenase / glycolaldehyde dehydrogenase: STP1_1006.
  (S)-Lactate <=> Pyruvate. (S)-Lactate + NAD+ <=> Pyruvate + NADH + H+ (R00703, EC 1.1.1.27). Catalysed by L-lactate dehydrogenase: STP1_1098.
  N-Succinyl-LL-2,6-diaminoheptanedioate <=> LL-2,6-Diaminoheptanedioate. N-Succinyl-LL-2,6-diaminoheptanedioate + H2O <=> Succinate + LL-2,6-Diaminoheptanedioate (R02734, EC 3.5.1.18). Catalysed by succinyl-diaminopimelate desuccinylase: pepV (STP1_0314), STP1_1130, STP1_1159, STP1_1349.
  meso-2,6-Diaminoheptanedioate <=> L-Lysine. meso-2,6-Diaminoheptanedioate <=> L-Lysine + CO2 (R00451, EC 4.1.1.20). Catalysed by diaminopimelate decarboxylase: STP1_2429.
  D-Fructose <=> D-Fructose 1-phosphate. Protein N(pi)-phospho-L-histidine + D-Fructose <=> Protein histidine + D-Fructose 1-phosphate (R03232, EC 2.7.1.202). Catalysed by fructose PTS system EIIBC or EIIC component: STP1_1789.
  2-Carboxy-2,5-dihydro-5-oxofuran-2-acetate <=> 2-Oxo-2,3-dihydrofuran-5-acetate. 2-Carboxy-2,5-dihydro-5-oxofuran-2-acetate <=> 2-Oxo-2,3-dihydrofuran-5-acetate + CO2 (R03470, EC 4.1.1.44). Catalysed by 4-carboxymuconolactone decarboxylase: STP1_1334.
  2,3,4,5-Tetrahydrodipicolinate <=> (2S,4S)-4-Hydroxy-2,3,4,5-tetrahydrodipicolinate. 2,3,4,5-Tetrahydrodipicolinate + NAD+ + H2O <=> (2S,4S)-4-Hydroxy-2,3,4,5-tetrahydrodipicolinate + NADH + H+ (R04198, EC 1.17.1.8). Catalysed by 4-hydroxy-tetrahydrodipicolinate reductase: STP1_2425.
  2,3,4,5-Tetrahydrodipicolinate <=> (2S,4S)-4-Hydroxy-2,3,4,5-tetrahydrodipicolinate. 2,3,4,5-Tetrahydrodipicolinate + NADP+ + H2O <=> (2S,4S)-4-Hydroxy-2,3,4,5-tetrahydrodipicolinate + NADPH + H+ (R04199, EC 1.17.1.8). Catalysed by 4-hydroxy-tetrahydrodipicolinate reductase: STP1_2425.
  N-Succinyl-LL-2,6-diaminoheptanedioate <=> N-Succinyl-2-L-amino-6-oxoheptanedioate. N-Succinyl-LL-2,6-diaminoheptanedioate + 2-Oxoglutarate <=> N-Succinyl-2-L-amino-6-oxoheptanedioate + L-Glutamate (R04475, EC 2.6.1.17). Catalysed by acetylornithine/N-succinyldiaminopimelate aminotransferase: STP1_0104.
  3-Sulfocatechol <=> 2-Hydroxymuconate. 3-Sulfocatechol + Oxygen + H2O <=> 2-Hydroxymuconate + Sulfite (R07795, EC 1.13.11.2). Catalysed by catechol 2,3-dioxygenase: STP1_1010, STP1_2225.
  Chloroacetaldehyde <=> Chloroacetic acid. Chloroacetaldehyde + NAD+ + H2O <=> Chloroacetic acid + NADH + H+ (R05286, EC 1.2.1.3). Catalysed by aldehyde dehydrogenase (NAD+): STP1_0556, STP1_1015.
  trans-3-Chloroallyl aldehyde <=> trans-3-Chloroacrylic acid. trans-3-Chloroallyl aldehyde + H2O <=> trans-3-Chloroacrylic acid + 2 H+ (R05237, EC 1.2.1.3). Catalysed by aldehyde dehydrogenase (NAD+): STP1_0556, STP1_1015.
  cis-3-Chloroallyl aldehyde <=> cis-3-Chloroacrylic acid. cis-3-Chloroallyl aldehyde + H2O <=> cis-3-Chloroacrylic acid + 2 H+ (R05238, EC 1.2.1.3). Catalysed by aldehyde dehydrogenase (NAD+): STP1_0556, STP1_1015.
  3-Vinylcatechol <=> 2-Hydroxy-6-oxoocta-2,4,7-trienoate. 3-Vinylcatechol + Oxygen <=> 2-Hydroxy-6-oxoocta-2,4,7-trienoate (R05404, EC 1.13.11.2). Catalysed by catechol 2,3-dioxygenase: STP1_1010, STP1_2225.
  4-Chlorocatechol <=> 5-Chloro-2-hydroxymuconic semialdehyde. 4-Chlorocatechol + Oxygen <=> 5-Chloro-2-hydroxymuconic semialdehyde (R05406, EC 1.13.11.2). Catalysed by catechol 2,3-dioxygenase: STP1_1010, STP1_2225.
  (R)-Lactate <=> Methylglyoxal. (R)-Lactate <=> Methylglyoxal + H2O (R09796, EC 4.2.1.130). Catalysed by D-lactate dehydratase / protein deglycase: hchA (STP1_1532).

Modules complete in this genome:
  Formaldehyde assimilation, ribulose monophosphate pathway (M00345)
  Pentose phosphate pathway (Pentose phosphate cycle) (M00004)
  Pentose phosphate pathway, oxidative phase, glucose-6P => ribulose-5P (M00006)
  Pentose phosphate pathway, non-oxidative phase, fructose-6P => ribose-5P (M00007)
  Assimilatory sulfate reduction, sulfate => H2S (M00176)
  Phosphate acetyltransferase-acetate kinase pathway, acetyl-CoA => acetate (M00579)
  Pentose phosphate pathway, archaea, fructose-6P => ribose-5P (M00580)

Related pathways:
  Glycolysis / Gluconeogenesis; Citrate cycle (TCA cycle); Pentose phosphate pathway; Fructose and mannose metabolism; Purine metabolism; Glycine, serine and threonine metabolism; Lysine biosynthesis; Lysine degradation; Phenylalanine metabolism; Benzoate degradation; Inositol phosphate metabolism; Pyruvate metabolism; Xylene degradation; Chloroalkane and chloroalkene degradation; Glyoxylate and dicarboxylate metabolism; Methane metabolism; Carbon fixation by Calvin cycle; Other carbon fixation pathways; Vitamin B6 metabolism; Nicotinate and nicotinamide metabolism; Nitrogen metabolism; Sulfur metabolism
